Fatty acid biosynthesis - Lactiplantibacillus plantarum subsp. plantarum P-8
KEGG pathway lpr00061
Organism: Lactiplantibacillus plantarum subsp. plantarum P-8 (Prokaryotes > Bacteria > Bacilli > Lactiplantibacillus)
The steps and any description are KEGG's general ones. This genome's genes are matched to them by orthology.
Class: Metabolism > Lipid metabolism

Fatty acid biosynthesis, elongation (module M00083, complete in this genome)
1) Acetyl-[acyl-carrier protein] + Malonyl-[acyl-carrier protein] => Acetoacetyl-[acp]. Acetyl-[acyl-carrier protein] + Malonyl-[acyl-carrier protein] <=> Acetoacetyl-[acp] + CO2 + Acyl-carrier protein (R04355, EC 2.3.1.179). Catalysed by 3-oxoacyl-[acyl-carrier-protein] synthase II: LBP_cg1284.
2) Acetoacetyl-[acp] <=> (3R)-3-Hydroxybutanoyl-[acyl-carrier protein]. (3R)-3-Hydroxybutanoyl-[acyl-carrier protein] + NADP+ <=> Acetoacetyl-[acp] + NADPH + H+ (R04533, EC 1.1.1.100). Catalysed by 3-oxoacyl-[acyl-carrier protein] reductase: LBP_cg1283, LBP_cg2264.
3) (3R)-3-Hydroxybutanoyl-[acyl-carrier protein] <=> But-2-enoyl-[acyl-carrier protein]. (3R)-3-Hydroxybutanoyl-[acyl-carrier protein] <=> But-2-enoyl-[acyl-carrier protein] + H2O (R04428, EC 4.2.1.59). Catalysed by 3-hydroxyacyl-[acyl-carrier-protein] dehydratase: LBP_cg1279, LBP_cg1286.
4) But-2-enoyl-[acyl-carrier protein] <=> Butyryl-[acp]. Butyryl-[acp] + NAD+ <=> But-2-enoyl-[acyl-carrier protein] + NADH + H+ (R04429, EC 1.3.1.9). Catalysed by enoyl-[acyl-carrier protein] reductase I: LBP_cg1290. Alternatively: Butyryl-[acp] + NADP+ <=> But-2-enoyl-[acyl-carrier protein] + NADPH + H+ (R04430, EC 1.3.1.10). Catalysed by enoyl-[acyl-carrier protein] reductase I: LBP_cg1290.
5) Butyryl-[acp] + Malonyl-[acyl-carrier protein] => 3-Oxohexanoyl-[acp]. Butyryl-[acp] + Malonyl-[acyl-carrier protein] <=> 3-Oxohexanoyl-[acp] + CO2 + Acyl-carrier protein (R04952, EC 2.3.1.179). Catalysed by 3-oxoacyl-[acyl-carrier-protein] synthase II: LBP_cg1284.
6) 3-Oxohexanoyl-[acp] <=> (3R)-3-Hydroxyhexanoyl-[acyl-carrier protein]. (3R)-3-Hydroxyhexanoyl-[acyl-carrier protein] + NADP+ <=> 3-Oxohexanoyl-[acp] + NADPH + H+ (R04953, EC 1.1.1.100). Catalysed by 3-oxoacyl-[acyl-carrier protein] reductase: LBP_cg1283, LBP_cg2264.
7) (3R)-3-Hydroxyhexanoyl-[acyl-carrier protein] <=> trans-Hex-2-enoyl-[acp]. (3R)-3-Hydroxyhexanoyl-[acyl-carrier protein] <=> trans-Hex-2-enoyl-[acp] + H2O (R04954, EC 4.2.1.59). Catalysed by 3-hydroxyacyl-[acyl-carrier-protein] dehydratase: LBP_cg1279, LBP_cg1286.
8) trans-Hex-2-enoyl-[acp] <=> Hexanoyl-[acp]. Hexanoyl-[acp] + NAD+ <=> trans-Hex-2-enoyl-[acp] + NADH + H+ (R04955, EC 1.3.1.9). Catalysed by enoyl-[acyl-carrier protein] reductase I: LBP_cg1290. Alternatively: Hexanoyl-[acp] + NADP+ <=> trans-Hex-2-enoyl-[acp] + NADPH + H+ (R04956, EC 1.3.1.10). Catalysed by enoyl-[acyl-carrier protein] reductase I: LBP_cg1290.
9) Hexanoyl-[acp] + Malonyl-[acyl-carrier protein] => 3-Oxooctanoyl-[acp]. Hexanoyl-[acp] + Malonyl-[acyl-carrier protein] <=> 3-Oxooctanoyl-[acp] + CO2 + Acyl-carrier protein (R04957, EC 2.3.1.179). Catalysed by 3-oxoacyl-[acyl-carrier-protein] synthase II: LBP_cg1284.
10) 3-Oxooctanoyl-[acp] <=> (3R)-3-Hydroxyoctanoyl-[acyl-carrier protein]. (3R)-3-Hydroxyoctanoyl-[acyl-carrier protein] + NADP+ <=> 3-Oxooctanoyl-[acp] + NADPH + H+ (R04536, EC 1.1.1.100). Catalysed by 3-oxoacyl-[acyl-carrier protein] reductase: LBP_cg1283, LBP_cg2264.
11) (3R)-3-Hydroxyoctanoyl-[acyl-carrier protein] <=> trans-Oct-2-enoyl-[acp]. (3R)-3-Hydroxyoctanoyl-[acyl-carrier protein] <=> trans-Oct-2-enoyl-[acp] + H2O (R04537, EC 4.2.1.59). Catalysed by 3-hydroxyacyl-[acyl-carrier-protein] dehydratase: LBP_cg1279, LBP_cg1286.
12) trans-Oct-2-enoyl-[acp] <=> Octanoyl-[acp]. Octanoyl-[acp] + NAD+ <=> trans-Oct-2-enoyl-[acp] + NADH + H+ (R04958, EC 1.3.1.9). Catalysed by enoyl-[acyl-carrier protein] reductase I: LBP_cg1290. Alternatively: Octanoyl-[acp] + NADP+ <=> trans-Oct-2-enoyl-[acp] + NADPH + H+ (R04959, EC 1.3.1.10). Catalysed by enoyl-[acyl-carrier protein] reductase I: LBP_cg1290.
13) Octanoyl-[acp] + Malonyl-[acyl-carrier protein] => 3-Oxodecanoyl-[acp]. Octanoyl-[acp] + Malonyl-[acyl-carrier protein] <=> 3-Oxodecanoyl-[acp] + CO2 + Acyl-carrier protein (R04960, EC 2.3.1.179). Catalysed by 3-oxoacyl-[acyl-carrier-protein] synthase II: LBP_cg1284.
14) 3-Oxodecanoyl-[acp] <=> (3R)-3-Hydroxydecanoyl-[acyl-carrier protein]. (3R)-3-Hydroxydecanoyl-[acyl-carrier protein] + NADP+ <=> 3-Oxodecanoyl-[acp] + NADPH (R04534, EC 1.1.1.100). Catalysed by 3-oxoacyl-[acyl-carrier protein] reductase: LBP_cg1283, LBP_cg2264.
15) (3R)-3-Hydroxydecanoyl-[acyl-carrier protein] <=> trans-Dec-2-enoyl-[acp]. (3R)-3-Hydroxydecanoyl-[acyl-carrier protein] <=> trans-Dec-2-enoyl-[acp] + H2O (R04535, EC 4.2.1.59). Catalysed by 3-hydroxyacyl-[acyl-carrier-protein] dehydratase: LBP_cg1279, LBP_cg1286.
16) trans-Dec-2-enoyl-[acp] <=> Decanoyl-[acp]. Decanoyl-[acp] + NAD+ <=> trans-Dec-2-enoyl-[acp] + NADH + H+ (R04961, EC 1.3.1.9). Catalysed by enoyl-[acyl-carrier protein] reductase I: LBP_cg1290. Alternatively: Decanoyl-[acp] + NADP+ <=> trans-Dec-2-enoyl-[acp] + NADPH + H+ (R04962, EC 1.3.1.10). Catalysed by enoyl-[acyl-carrier protein] reductase I: LBP_cg1290.
17) Decanoyl-[acp] + Malonyl-[acyl-carrier protein] => 3-Oxododecanoyl-[acp]. Decanoyl-[acp] + Malonyl-[acyl-carrier protein] <=> 3-Oxododecanoyl-[acp] + CO2 + Acyl-carrier protein (R04963, EC 2.3.1.179). Catalysed by 3-oxoacyl-[acyl-carrier-protein] synthase II: LBP_cg1284.
18) 3-Oxododecanoyl-[acp] <=> (3R)-3-Hydroxydodecanoyl-[acyl-carrier protein]. (3R)-3-Hydroxydodecanoyl-[acyl-carrier protein] + NADP+ <=> 3-Oxododecanoyl-[acp] + NADPH + H+ (R04964, EC 1.1.1.100). Catalysed by 3-oxoacyl-[acyl-carrier protein] reductase: LBP_cg1283, LBP_cg2264.
19) (3R)-3-Hydroxydodecanoyl-[acyl-carrier protein] <=> trans-Dodec-2-enoyl-[acp]. (3R)-3-Hydroxydodecanoyl-[acyl-carrier protein] <=> trans-Dodec-2-enoyl-[acp] + H2O (R04965, EC 4.2.1.59). Catalysed by 3-hydroxyacyl-[acyl-carrier-protein] dehydratase: LBP_cg1279, LBP_cg1286.
20) trans-Dodec-2-enoyl-[acp] <=> Dodecanoyl-[acyl-carrier protein]. Dodecanoyl-[acyl-carrier protein] + NAD+ <=> trans-Dodec-2-enoyl-[acp] + NADH + H+ (R04724, EC 1.3.1.9). Catalysed by enoyl-[acyl-carrier protein] reductase I: LBP_cg1290. Alternatively: Dodecanoyl-[acyl-carrier protein] + NADP+ <=> trans-Dodec-2-enoyl-[acp] + NADPH + H+ (R04725, EC 1.3.1.10). Catalysed by enoyl-[acyl-carrier protein] reductase I: LBP_cg1290.
21) Dodecanoyl-[acyl-carrier protein] + Malonyl-[acyl-carrier protein] => 3-Oxotetradecanoyl-[acp]. Dodecanoyl-[acyl-carrier protein] + Malonyl-[acyl-carrier protein] <=> 3-Oxotetradecanoyl-[acp] + CO2 + Acyl-carrier protein (R04726, EC 2.3.1.179). Catalysed by 3-oxoacyl-[acyl-carrier-protein] synthase II: LBP_cg1284.
22) 3-Oxotetradecanoyl-[acp] <=> (3R)-3-Hydroxytetradecanoyl-[acyl-carrier protein]. (3R)-3-Hydroxytetradecanoyl-[acyl-carrier protein] + NADP+ <=> 3-Oxotetradecanoyl-[acp] + NADPH + H+ (R04566, EC 1.1.1.100). Catalysed by 3-oxoacyl-[acyl-carrier protein] reductase: LBP_cg1283, LBP_cg2264.
23) (3R)-3-Hydroxytetradecanoyl-[acyl-carrier protein] <=> trans-Tetradec-2-enoyl-[acp]. (3R)-3-Hydroxytetradecanoyl-[acyl-carrier protein] <=> trans-Tetradec-2-enoyl-[acp] + H2O (R04568, EC 4.2.1.59). Catalysed by 3-hydroxyacyl-[acyl-carrier-protein] dehydratase: LBP_cg1279, LBP_cg1286.
24) trans-Tetradec-2-enoyl-[acp] <=> Tetradecanoyl-[acp]. Tetradecanoyl-[acp] + NAD+ <=> trans-Tetradec-2-enoyl-[acp] + NADH + H+ (R04966, EC 1.3.1.9). Catalysed by enoyl-[acyl-carrier protein] reductase I: LBP_cg1290. Alternatively: Tetradecanoyl-[acp] + NADP+ <=> trans-Tetradec-2-enoyl-[acp] + NADPH + H+ (R04967, EC 1.3.1.10). Catalysed by enoyl-[acyl-carrier protein] reductase I: LBP_cg1290.
25) Tetradecanoyl-[acp] + Malonyl-[acyl-carrier protein] => 3-Oxohexadecanoyl-[acp]. Tetradecanoyl-[acp] + Malonyl-[acyl-carrier protein] <=> 3-Oxohexadecanoyl-[acp] + CO2 + Acyl-carrier protein (R04968, EC 2.3.1.179). Catalysed by 3-oxoacyl-[acyl-carrier-protein] synthase II: LBP_cg1284.
26) 3-Oxohexadecanoyl-[acp] <=> (3R)-3-Hydroxypalmitoyl-[acyl-carrier protein]. (3R)-3-Hydroxypalmitoyl-[acyl-carrier protein] + NADP+ <=> 3-Oxohexadecanoyl-[acp] + NADPH + H+ (R04543, EC 1.1.1.100). Catalysed by 3-oxoacyl-[acyl-carrier protein] reductase: LBP_cg1283, LBP_cg2264.
27) (3R)-3-Hydroxypalmitoyl-[acyl-carrier protein] <=> trans-Hexadec-2-enoyl-[acp]. (3R)-3-Hydroxypalmitoyl-[acyl-carrier protein] <=> trans-Hexadec-2-enoyl-[acp] + H2O (R04544, EC 4.2.1.59). Catalysed by 3-hydroxyacyl-[acyl-carrier-protein] dehydratase: LBP_cg1279, LBP_cg1286.
28) trans-Hexadec-2-enoyl-[acp] <=> Hexadecanoyl-[acp]. Hexadecanoyl-[acp] + NAD+ <=> trans-Hexadec-2-enoyl-[acp] + NADH + H+ (R04969, EC 1.3.1.9). Catalysed by enoyl-[acyl-carrier protein] reductase I: LBP_cg1290. Alternatively: Hexadecanoyl-[acp] + NADP+ <=> trans-Hexadec-2-enoyl-[acp] + NADPH + H+ (R04970, EC 1.3.1.10). Catalysed by enoyl-[acyl-carrier protein] reductase I: LBP_cg1290.

Fatty acid biosynthesis, initiation (module M00082, complete in this genome)
1) Acetyl-CoA <=> Malonyl-CoA. ATP + Acetyl-CoA + HCO3- <=> ADP + Orthophosphate + Malonyl-CoA (R00742, EC 6.4.1.2). Catalysed by acetyl-CoA carboxylase, biotin carboxylase subunit: LBP_cg0474, LBP_cg1287; acetyl-CoA carboxylase carboxyl transferase subunit alpha: LBP_cg0476, LBP_cg1289; acetyl-CoA carboxylase carboxyl transferase subunit beta: LBP_cg0475, LBP_cg1288; acetyl-CoA carboxylase biotin carboxyl carrier protein: LBP_cg0319, LBP_cg0473, LBP_cg1285.
2) Malonyl-CoA => Malonyl-[acyl-carrier protein]. Malonyl-CoA + Acyl-carrier protein <=> CoA + Malonyl-[acyl-carrier protein] (R01626, EC 2.3.1.39). Catalysed by [acyl-carrier-protein] S-malonyltransferase: LBP_cg1282.
3) From the substrate of step 1: Acetyl-CoA => Acetyl-[acyl-carrier protein]. Reaction R01624. No gene is listed for this step.
4) Acetyl-[acyl-carrier protein] + Malonyl-[acyl-carrier protein] => Acetoacetyl-[acp]. Reaction R04355 (LBP_cg1284), as in step 1 of module M00083.
* Alternative to steps 3-4: Acetyl-CoA + Malonyl-[acyl-carrier protein] => Acetoacetyl-[acp]. Acetyl-CoA + Malonyl-[acyl-carrier protein] <=> Acetoacetyl-[acp] + CoA + CO2 (R10707, EC 2.3.1.180). Catalysed by 3-oxoacyl-[acyl-carrier-protein] synthase III: LBP_cg0472, LBP_cg1280.

Further reactions
* Acyl-[acyl-carrier protein] + Malonyl-[acyl-carrier protein] => 3-Oxoacyl-[acyl-carrier protein]. Acyl-[acyl-carrier protein] + Malonyl-[acyl-carrier protein] <=> 3-Oxoacyl-[acyl-carrier protein] + CO2 + Acyl-carrier protein (R02768, EC 2.3.1.179). Catalysed by 3-oxoacyl-[acyl-carrier-protein] synthase II: LBP_cg1284.
* 3-Oxoacyl-[acyl-carrier protein] <=> (3R)-3-Hydroxyacyl-[acyl-carrier protein]. (3R)-3-Hydroxyacyl-[acyl-carrier protein] + NADP+ <=> 3-Oxoacyl-[acyl-carrier protein] + NADPH + H+ (R02767, EC 1.1.1.100). Catalysed by 3-oxoacyl-[acyl-carrier protein] reductase: LBP_cg1283, LBP_cg2264.
* (3R)-3-Hydroxyacyl-[acyl-carrier protein] <=> trans-2,3-Dehydroacyl-[acyl-carrier protein]. (3R)-3-Hydroxyacyl-[acyl-carrier protein] <=> trans-2,3-Dehydroacyl-[acyl-carrier protein] + H2O (R10208, EC 4.2.1.59). Catalysed by 3-hydroxyacyl-[acyl-carrier-protein] dehydratase: LBP_cg1279, LBP_cg1286.
* trans-2,3-Dehydroacyl-[acyl-carrier protein] <=> Acyl-[acyl-carrier protein]. Acyl-[acyl-carrier protein] + NAD+ <=> trans-2,3-Dehydroacyl-[acyl-carrier protein] + NADH + H+ (R01403, EC 1.3.1.9). Catalysed by enoyl-[acyl-carrier protein] reductase I: LBP_cg1290.
* trans-2,3-Dehydroacyl-[acyl-carrier protein] <=> Acyl-[acyl-carrier protein]. Acyl-[acyl-carrier protein] + NADP+ <=> trans-2,3-Dehydroacyl-[acyl-carrier protein] + NADPH + H+ (R01404, EC 1.3.1.10). Catalysed by enoyl-[acyl-carrier protein] reductase I: LBP_cg1290.
* Hexadecanoyl-[acp] + Malonyl-[acyl-carrier protein] => 3-Oxostearoyl-[acp]. Hexadecanoyl-[acp] + Malonyl-[acyl-carrier protein] <=> 3-Oxostearoyl-[acp] + Acyl-carrier protein + CO2 (R07762, EC 2.3.1.179). Catalysed by 3-oxoacyl-[acyl-carrier-protein] synthase II: LBP_cg1284.
* 3-Oxostearoyl-[acp] <=> (3R)-3-Hydroxyoctadecanoyl-[acyl-carrier protein]. 3-Oxostearoyl-[acp] + NADPH + H+ <=> (3R)-3-Hydroxyoctadecanoyl-[acyl-carrier protein] + NADP+ (R07763, EC 1.1.1.100). Catalysed by 3-oxoacyl-[acyl-carrier protein] reductase: LBP_cg1283, LBP_cg2264.
* (3R)-3-Hydroxyoctadecanoyl-[acyl-carrier protein] <=> (2E)-Octadecenoyl-[acp]. (3R)-3-Hydroxyoctadecanoyl-[acyl-carrier protein] <=> (2E)-Octadecenoyl-[acp] + H2O (R07764, EC 2.3.1.-, 4.2.1.-). Catalysed by 3-hydroxyacyl-[acyl-carrier-protein] dehydratase: LBP_cg1279, LBP_cg1286.
* (2E)-Octadecenoyl-[acp] <=> Octadecanoyl-[acyl-carrier protein]. (2E)-Octadecenoyl-[acp] + NADH + H+ <=> Octadecanoyl-[acyl-carrier protein] + NAD+ (R07765, EC 1.3.1.9). Catalysed by enoyl-[acyl-carrier protein] reductase I: LBP_cg1290.

Other genes on the map
* LBP_cg1245: Acyl carrier protein [K02078]
* LBP_cg1281: Acyl carrier protein [K02078]

Modules complete in this genome
* Fatty acid biosynthesis, initiation (M00082)
* Fatty acid biosynthesis, elongation (M00083)
